One subsystem of Path2Models BMID000000140822, a genome-scale metabolic model of Pantoea ananatis LMG 5342: 84 reactions and 92 genes.
The model assigns no subsystems; reactions are grouped by the KEGG pathway of their KEGG reaction, so a group may be only a fragment of its pathway. Arrows are two-way because the pipeline did not curate directions.

- UDP + ADP <=> ATP + UMP(2-) in the intracellular. ATP:UMP phosphotransferase (EC 2.7.4.14, 2.7.4.22, 2.7.4.25, 2.7.4.4), encoded by PANA5342_3513 or PANA5342_2926 or MetaCyc_GJWO_2971_MONOMER or MetaCyc_GJWO_3573_MONOMER. KEGG R00158.
- uracil + 5-phosphoribosyl diphosphate <=> diphosphate(3-) + UMP(2-) in the intracellular. UMP:diphosphate phospho-alpha-D-ribosyltransferase (EC 2.4.2.9), encoded by PANA5342_1217 or MetaCyc_GJWO_1248_MONOMER. KEGG R00966.
- orotate + 5-phosphoribosyl diphosphate <=> diphosphate(3-) + orotidine 5'-phosphate(3-) in the intracellular. Orotidine-5'-phosphate:diphosphate phospho-alpha-D-ribosyl-transferase (EC 2.4.2.10), encoded by PANA5342_0126 or MetaCyc_GJWO_130_MONOMER. KEGG R01870.
- H(+) + orotidine 5'-phosphate(3-) <=> CO(2) + UMP(2-) in the intracellular. orotidine-5'-phosphate carboxy-lyase (UMP-forming) (EC 4.1.1.23), encoded by PANA5342_2125 or MetaCyc_GJWO_2167_MONOMER. KEGG R00965.
- H(+) + ADP + UMP(2-) <=> uridine + ATP in the intracellular. ATP:uridine 5'-phosphotransferase (EC 2.7.1.48), encoded by PANA5342_1575 or MetaCyc_GJWO_1613_MONOMER. KEGG R00964.
- 2 H(+) + UDP + UMP(2-) <=> UTP (3-) + uridine in the intracellular. UTP:uridine 5'-phosphotransferase (EC 2.7.1.48), encoded by PANA5342_1575. KEGG R00967.
- H(+) + uridine + GTP <=> H(+) + GDP(2-) + UMP(2-) in the intracellular. GTP:uridine 5'-phosphotransferase (EC 2.7.1.48), encoded by PANA5342_1575 or MetaCyc_GJWO_1613_MONOMER. KEGG R00968.
- H(+) + cytidine + GTP <=> H(+) + GDP(2-) + CMP in the intracellular. GTP:cytidine 5'-phosphotransferase (EC 2.7.1.-, 2.7.1.48), encoded by PANA5342_1575. KEGG R00517.
- 2 H(+) + UMP(2-) + IDP <=> uridine + ITP(3-) in the intracellular. ITP:uridine 5'-phosphotransferase (EC 2.7.1.48), encoded by PANA5342_1575. KEGG R00970.
- 2 H(+) + CMP + IDP <=> cytidine + ITP(3-) in the intracellular. ITP:cytidine 5'-phosphotransferase (EC 2.7.1.48), encoded by PANA5342_1575. KEGG R00962.
- H(+) + CMP + ADP <=> ATP + cytidine in the intracellular. ATP:cytidine 5'-phosphotransferase (EC 2.7.1.-, 2.7.1.48, 2.7.1.76), encoded by PANA5342_1575. KEGG R00513.
- 2 H(+) + UDP + CMP <=> UTP (3-) + cytidine in the intracellular. UTP:cytidine 5'-phosphotransferase (EC 2.7.1.48), encoded by PANA5342_1575. KEGG R00516.
- H(+) + CMP + dADP <=> dATP + cytidine in the intracellular. dATP:cytidine 5'-phosphotransferase (EC 2.7.1.48), encoded by PANA5342_1575. KEGG R01548.
- 2 H(+) + CMP + dGDP <=> cytidine + dGTP(3-) in the intracellular. dGTP:cytidine 5'-phosphotransferase (EC 2.7.1.48), encoded by PANA5342_1575. KEGG R02091.
- 2 H(+) + dTDP + CMP <=> cytidine + dTTP(3-) in the intracellular. dTTP:cytidine 5'-phosphotransferase (EC 2.7.1.48), encoded by PANA5342_1575. KEGG R02096.
- 2 H(+) + CMP + dCDP <=> cytidine + dCTP(3-) in the intracellular. dCTP:cytidine 5'-phosphotransferase (EC 2.7.1.48), encoded by PANA5342_1575. KEGG R02371.
- 2 H(+) + CMP + dUDP <=> cytidine + dUTP(3-) in the intracellular. dUTP:cytidine 5'-phosphotransferase (EC 2.7.1.48), encoded by PANA5342_1575. KEGG R02372.
- H2O + CMP <=> cytidine + phosphate in the intracellular. Cytidine-5'-monophosphate phosphohydrolase (EC 3.1.3.1, 3.1.3.2, 3.1.3.5), encoded by PANA5342_0989 or PANA5342_1417 or PANA5342_3261 or PANA5342_3700. KEGG R00511.
- H(+) + H2O + cytidine <=> NH4(+) + uridine in the intracellular. Cytidine aminohydrolase (EC 3.5.4.5), encoded by PANA5342_1542. KEGG R01878.
- H(+) + H2O + CTP(3-) <=> UTP (3-) + NH4(+) in the intracellular. CTP aminohydrolase (EC 3.5.4.13), encoded by PANA5342_1576. KEGG R00568.
- 2 H(+) + CTP(3-) + ADP + phosphate <=> UTP (3-) + NH4(+) + ATP in the intracellular. UTP:ammonia ligase (ADP-forming) (EC 6.3.4.2), encoded by PANA5342_0957. KEGG R00571.
- H(+) + H2O + cytosine <=> NH4(+) + uracil in the intracellular. Cytosine aminohydrolase (EC 3.5.4.1), encoded by PANA5342_0384 or MetaCyc_GJWO_395_MONOMER. KEGG R00974.
- H(+) + H2O + dCTP(3-) <=> NH4(+) + dUTP(3-) in the intracellular. dCTP aminohydrolase (EC 3.5.4.13, 3.5.4.14), encoded by PANA5342_1576 or MetaCyc_GJWO_1614_MONOMER. KEGG R02325.
- 2 H(+) + dUDP + UMP(2-) <=> uridine + dUTP(3-) in the intracellular. dUTP:uridine 5'-phosphotransferase (EC 2.7.1.48), encoded by PANA5342_1575. KEGG R02332.
- thioredoxin disulfide + H2O + dUTP(3-) <=> UTP (3-) + thioredoxin in the intracellular. 2'-Deoxyuridine 5'-triphosphate:oxydized-thioredoxin 2'-oxidoreductase (EC 1.17.4.2), encoded by PANA5342_3826. KEGG R02023.
- thioredoxin + UDP <=> thioredoxin disulfide + H2O + dUDP in the intracellular. 2'-Deoxyuridine 5'-diphosphate:oxidized-thioredoxin 2'-oxidoreductase (EC 1.17.4.1), encoded by PANA5342_1044 or PANA5342_1045 or PANA5342_1442 or PANA5342_1443. KEGG R02018.
- H(+) + ATP + dUDP <=> dUTP(3-) + ADP in the intracellular. ATP:dUDP phosphotransferase (EC 2.7.4.6), encoded by PANA5342_1182 or MetaCyc_GJWO_1213_MONOMER. KEGG R02331.
- H2O + dUTP(3-) <=> H(+) + diphosphate(3-) + dUMP in the intracellular. dUTP nucleotidohydrolase (EC 3.6.1.19, 3.6.1.23), encoded by PANA5342_0128 or PANA5342_0851 or MetaCyc_GJWO_132_MONOMER. KEGG R02100.
- H(+) + (6R)-5,10-methylenetetrahydrofolate + dUMP + NADPH <=> dTMP + NADP(+) + (6S)-5,6,7,8-tetrahydrofolate in the intracellular. 5,10-methylenetetrahydrofolate,NADPH:dUMP C-methyltransferase (EC 2.1.1.148), encoded by PANA5342_0664 or MetaCyc_GJWO_683_MONOMER. KEGG R06613.
- (6R)-5,10-methylenetetrahydrofolate + dUMP <=> dTMP + dihydrofolate(2-) in the intracellular. 5,10-Methylenetetrahydrofolate:dUMP C-methyltransferase (EC 2.1.1.45), encoded by PANA5342_0918 or MetaCyc_GJWO_938_MONOMER. KEGG R02101.
- dTDP + ADP <=> dTMP + ATP in the intracellular. ATP:dTMP phosphotransferase (EC 2.7.4.12, 2.7.4.9), encoded by PANA5342_2737 or MetaCyc_GJWO_2778_MONOMER. KEGG R02094.
- H2O + dTMP <=> thymidine + phosphate in the intracellular. Thymidylate 5'-phosphohydrolase (EC 3.1.3.35, 3.1.3.5), encoded by PANA5342_0989 or PANA5342_1417 or PANA5342_3261 or PANA5342_3700. KEGG R01569.
- H(+) + dTMP + ADP <=> ATP + thymidine in the intracellular. ATP:thymidine 5'-phosphotransferase (EC 2.7.1.21), encoded by PANA5342_2080 or MetaCyc_GJWO_2122_MONOMER. KEGG R01567.
- thymidine + phosphate <=> thymine + 2-deoxy-alpha-D-ribose 1-phosphate(2-) in the intracellular. thymidine:phosphate deoxy-alpha-D-ribosyltransferase (EC 2.4.2.2, 2.4.2.4), encoded by PANA5342_0766 or MetaCyc_GJWO_785_MONOMER. KEGG R01570.
- 2'-deoxyuridine + phosphate <=> uracil + 2-deoxy-alpha-D-ribose 1-phosphate(2-) in the intracellular. deoxyuridine:orthophosphate 2-deoxy-D-ribosyltransferase (EC 2.4.2.1, 2.4.2.2, 2.4.2.23, 2.4.2.4), encoded by PANA5342_0768 or PANA5342_0766 or MetaCyc_GJWO_785_MONOMER. KEGG R02484.
- uridine + phosphate <=> uracil + alpha-D-ribose 1-phosphate(2-) in the intracellular. Uridine:phosphate alpha-D-ribosyltransferase (EC 2.4.2.2, 2.4.2.3), encoded by PANA5342_4239 or MetaCyc_GJWO_4317_MONOMER. KEGG R01876.
- H(+) + (Z)-3-ureidoacrylate peracid + flavin mononucleotide <=> uracil + FMNH2 + dioxygen in the intracellular. uracil,FMNH2:oxygen oxidoreductase (uracil hydroxylating, ring-opening) (EC 1.14.99.46), encoded by PANA5342_p10175 or PANA5342_p10180. KEGG R09936.
- H(+) + H2O + 5-methylcytosine <=> NH4(+) + thymine in the intracellular. 5-Methylcytosine aminohydrolase (EC 3.5.4.1), encoded by PANA5342_0384. KEGG R01411.
- H(+) + H2O + 2'-deoxycytidine <=> NH4(+) + 2'-deoxyuridine in the intracellular. Deoxycytidine aminohydrolase (EC 3.5.4.14, 3.5.4.5), encoded by PANA5342_1542 or MetaCyc_GJWO_1580_MONOMER. KEGG R02485.
- H(+) + dUMP + ADP <=> ATP + 2'-deoxyuridine in the intracellular. ATP:deoxyuridine 5'-phosphotransferase (EC 2.7.1.21, 2.7.1.76), encoded by PANA5342_2080 or MetaCyc_GJWO_2122_MONOMER. KEGG R02099.
- H(+) + H2O + (Z)-3-aminoacrylate <=> NH4(+) + 3-oxopropanoate in the intracellular. R09983 (EC 3.5.1.-), encoded by PANA5342_p10178. KEGG R09983.
- H(+) + 3-oxopropanoate + NADPH <=> NADP(+) + 3-hydroxypropanoate in the intracellular. 3-hydroxypropionate:NADP+ oxidoreductase (EC 1.1.1.-, 1.1.1.298), encoded by PANA5342_2213 or PANA5342_4336 or PANA5342_p10179. KEGG R09289.
- H(+) + thioredoxin disulfide + NADPH <=> thioredoxin + NADP(+) in the intracellular. NADPH:oxidized-thioredoxin oxidoreductase (EC 1.6.4.5, 1.8.1.9), encoded by PANA5342_2941 or MetaCyc_GJWO_2986_MONOMER. KEGG R02016.
- thioredoxin + CTP(3-) <=> thioredoxin disulfide + H2O + dCTP(3-) in the intracellular. 2'-Deoxyuridine 5'-triphosphate:oxydized-thioredoxin 2'-oxidoreductase (EC 1.17.4.2), encoded by PANA5342_3826. KEGG R02022.
- 2 H(+) + dCDP + UMP(2-) <=> uridine + dCTP(3-) in the intracellular. dCTP:uridine 5'-phosphotransferase (EC 2.7.1.48), encoded by PANA5342_1575. KEGG R02327.
- H(+) + ATP + dCDP <=> dCTP(3-) + ADP in the intracellular. ATP:dCDP phosphotransferase (EC 2.7.4.6), encoded by PANA5342_1182 or MetaCyc_GJWO_1213_MONOMER. KEGG R02326.
- diphosphate(3-) + DNA <=> dCTP(3-) + DNA in the intracellular. Deoxycytidine triphosphate:DNA deoxynucleotidyltransferase (DNA-directed) (EC 2.7.7.7), encoded by PANA5342_0002 or PANA5342_0096 or PANA5342_1979 or PANA5342_2736 or PANA5342_3161 or PANA5342_3269 or PANA5342_3477 or PANA5342_3500 or PANA5342_3803 or PANA5342_3937. KEGG R00377.
- diphosphate(3-) + DNA <=> dTTP(3-) + DNA in the intracellular. deoxythymidine triphosphate:DNA deoxynucleotidyltransferase (DNA-directed) (EC 2.7.7.7), encoded by PANA5342_0002 or PANA5342_0096 or PANA5342_1979 or PANA5342_2736 or PANA5342_3161 or PANA5342_3269 or PANA5342_3477 or PANA5342_3500 or PANA5342_3803 or PANA5342_3937. KEGG R00378.
- 2 H(+) + dTDP + UMP(2-) <=> uridine + dTTP(3-) in the intracellular. dTTP:uridine 5'-phosphotransferase (EC 2.7.1.48), encoded by PANA5342_1575. KEGG R02097.
- H(+) + dTDP + ATP <=> dTTP(3-) + ADP in the intracellular. ATP:dTDP phosphotransferase (EC 2.7.4.6), encoded by PANA5342_1182. KEGG R02093.
- H(+) + dADP + UMP(2-) <=> dATP + uridine in the intracellular. dATP:uridine 5'-phosphotransferase (EC 2.7.1.48), encoded by PANA5342_1575. KEGG R01549.
- 2 H(+) + dGDP + UMP(2-) <=> uridine + dGTP(3-) in the intracellular. dGTP:uridine 5'-phosphotransferase (EC 2.7.1.48), encoded by PANA5342_1575. KEGG R01880.
- H2O + UMP(2-) <=> uridine + phosphate in the intracellular. Uridine 5'-monophosphate phosphohydrolase (EC 3.1.3.1, 3.1.3.2, 3.1.3.25, 3.1.3.31, 3.1.3.5, 3.1.4.16), encoded by PANA5342_0989 or PANA5342_1417 or PANA5342_3261 or PANA5342_3700. KEGG R00963.
- thioredoxin + CDP <=> thioredoxin disulfide + H2O + dCDP in the intracellular. 2'-Deoxycytidine diphosphate:oxidized-thioredoxin 2'-oxidoreductase (EC 1.17.4.1), encoded by PANA5342_1044 or PANA5342_1045 or PANA5342_1442 or PANA5342_1443 or MetaCyc_GJWO_1075_MONOMER or MetaCyc_GJWO_1076_MONOMER or MetaCyc_GJWO_1479_MONOMER or MetaCyc_GJWO_1480_MONOMER. KEGG R02024.
- dCDP + ADP <=> dCMP(2-) + ATP in the intracellular. ATP:dCMP phosphotransferase (EC 2.7.4.14, 2.7.4.25, 2.7.4.-), encoded by PANA5342_2926 or MetaCyc_GJWO_2971_MONOMER. KEGG R01665.
- H2O + dCMP(2-) <=> 2'-deoxycytidine + phosphate in the intracellular. 2'-Deoxycytidine 5'-monophosphate phosphohydrolase (EC 3.1.3.-, 3.1.3.5), encoded by PANA5342_0989 or PANA5342_1417 or PANA5342_3261 or PANA5342_3700. KEGG R01664.
- H2O + dCDP <=> H(+) + dCMP(2-) + phosphate in the intracellular. dCDP nucleotidohydrolase (EC 3.6.1.12, 3.6.1.15, 3.6.1.19, 3.6.1.6, 3.6.1.9), encoded by PANA5342_2926. KEGG R01667.
- dUDP + ADP <=> dUMP + ATP in the intracellular. ATP:dUMP phosphotransferase (EC 2.7.4.14, 2.7.4.22, 2.7.4.25, 2.7.4.4, 2.7.4.9, 2.7.4.-), encoded by PANA5342_2737. KEGG R02098.
- diphosphate(3-) + A 3'-phosphopolynucleotide <=> UTP (3-) + A 3'-phosphopolynucleotide in the intracellular. UTP:RNA uridylyltransferase (EC 2.7.7.48, 2.7.7.52, 2.7.7.6), encoded by PANA5342_0113 or PANA5342_0446 or PANA5342_4209 or PANA5342_4210. KEGG R00443.
- UDP + A 3'-phosphopolynucleotide <=> A 3'-phosphopolynucleotide + phosphate in the intracellular. polyribonucleotide:phosphate uridylyltransferase (EC 2.7.7.8), encoded by PANA5342_3839. KEGG R00438.
- A 3'-phosphopolynucleotide + CTP(3-) <=> diphosphate(3-) + A 3'-phosphopolynucleotide in the intracellular. CTP:RNA cytidylyltransferase (DNA-directed) (EC 2.7.7.48, 2.7.7.6), encoded by PANA5342_0113 or PANA5342_0446 or PANA5342_4209 or PANA5342_4210. KEGG R00442.
- CDP + A 3'-phosphopolynucleotide <=> A 3'-phosphopolynucleotide + phosphate in the intracellular. polyribonucleotide:phosphate cytidylyltransferase (EC 2.7.7.8), encoded by PANA5342_3839. KEGG R00440.
- H(+) + diphosphate(3-) + UMP(2-) <=> UTP (3-) + H2O in the intracellular. Uridine triphosphate pyrophosphohydrolase (EC 3.1.3.31, 3.1.4.1, 3.6.1.19, 3.6.1.23, 3.6.1.8, 3.6.1.9), encoded by PANA5342_0956 or PANA5342_0851. KEGG R00662.
- H(+) + UDP + ATP <=> UTP (3-) + ADP in the intracellular. ATP:UDP phosphotransferase (EC 2.7.4.6), encoded by PANA5342_1182 or MetaCyc_GJWO_1213_MONOMER. KEGG R00156.
- 2 H(+) + CTP(3-) + ADP + L-glutamate + phosphate <=> UTP (3-) + H2O + ATP + L-glutamine zwitterion in the intracellular. UTP:L-glutamine amido-ligase (ADP-forming) (EC 6.3.4.2), encoded by PANA5342_0957 or MetaCyc_GJWO_980_MONOMER. KEGG R00573.
- H2O + 2 ATP + L-glutamine zwitterion + bicarbonate <=> 2 H(+) + carbamoyl phosphate(2-) + 2 ADP + L-glutamate + phosphate in the intracellular. hydrogen-carbonate:L-glutamine amido-ligase (ADP-forming, carbamate-phosphorylating) (EC 6.3.5.5), encoded by PANA5342_3638 or PANA5342_3639 or MetaCyc_GJWO_806_MONOMER or MetaCyc_GJWO_3698_MONOMER or MetaCyc_GJWO_3699_MONOMER. KEGG R00575.
- H(+) + N-carbamoyl-L-aspartate(2-) + phosphate <=> carbamoyl phosphate(2-) + L-aspartate(1-) in the intracellular. carbamoyl-phosphate:L-aspartate carbamoyltransferase (EC 2.1.3.2), encoded by PANA5342_3810 or PANA5342_3811 or MetaCyc_GJWO_3873_MONOMER or MetaCyc_GJWO_3874_MONOMER. KEGG R01397.
- H(+) + H(+) + UDP + phosphate <=> UTP (3-) + H2O in the intracellular. UTP phosphohydrolase (EC 3.1.3.31, 3.1.3.8, 3.6.1.15, 3.6.1.28, 3.6.1.3, 3.6.1.39, 3.6.1.5, 3.6.1.6, 3.6.1.9, 3.6.3.44, 3.6.4.1, 3.6.4.12, 3.6.4.13, 3.6.4.2, 3.6.4.8, 3.6.4.9), no gene assigned. KEGG R00159.
- H2O + CTP(3-) <=> H(+) + diphosphate(3-) + CMP in the intracellular. CTP diphosphohydrolase (diphosphate-forming) (EC 3.6.1.-, 3.6.1.19, 3.6.1.8), encoded by PANA5342_0956. KEGG R00515.
- H2O + UDP-D-glucose(2-) <=> 2 H(+) + UMP(2-) + alpha-D-glucose 1-phosphate(2-) in the intracellular. UDP-glucose glucophosphohydrolase (EC 3.6.1.45, 3.6.1.8, 3.6.1.9), encoded by PANA5342_0956. KEGG R00287.
- UDP + H2O <=> H(+) + UMP(2-) + phosphate in the intracellular. UDP phosphohydrolase (EC 3.1.3.31, 3.6.1.15, 3.6.1.22, 3.6.1.42, 3.6.1.5, 3.6.1.6, 3.6.1.9, 3.6.4.9), no gene assigned. KEGG R00155.
- orotate + succinate(2-) <=> (S)-dihydroorotate + fumarate(2-) in the intracellular. (S)-dihydroorotate:fumarate oxidoreductase (EC 1.3.98.1), encoded by PANA5342_2897 or MetaCyc_GJWO_2942_MONOMER. KEGG R01867.
- H2O + (S)-dihydroorotate <=> H(+) + N-carbamoyl-L-aspartate(2-) in the intracellular. (S)-dihydroorotate amidohydrolase (EC 3.5.2.3), encoded by PANA5342_0568 or PANA5342_2773 or MetaCyc_GJWO_1109_MONOMER. KEGG R01993.
- orotate + a quinol <=> a quinone + (S)-dihydroorotate in the intracellular. (S)-dihydroorotate:quinone oxidoreductase (EC 1.3.5.2), encoded by PANA5342_2897. KEGG R01868.
- H(+) + NADH(2-) + orotate <=> (S)-dihydroorotate + NAD(+) in the intracellular. (S)-dihydroorotate:NAD+ oxidoreductase (EC 1.3.1.14, 1.3.3.2, 1.3.99.11), encoded by PANA5342_2897 or MetaCyc_GJWO_2942_MONOMER. KEGG R01869.
- H2O + 2',3'-cyclic UMP <=> H(+) + 3'-UMP in the intracellular. 2',3'-Cyclic UMP 3'-nucleotidohydrolase (EC 3.1.4.16), encoded by PANA5342_0532. KEGG R03538.
- H2O + 2',3'-cyclic CMP <=> H(+) + 3'-CMP in the intracellular. 2',3'-Cyclic CMP 3'-nucleotidohydrolase (EC 3.1.4.16), encoded by PANA5342_0532. KEGG R03929.
- H2O + (Z)-3-ureidoacrylate peracid <=> H(+) + (Z)-3-aminoperacrylic acid + carbamate in the intracellular. (Z)-3-ureidoacrylate-peracid amidohydrolase (EC 3.5.1.-, 3.5.1.110), encoded by PANA5342_p10176. KEGG R09947.
- (Z)-3-aminoperacrylic acid <=> (Z)-3-aminoacrylate in the intracellular. R09982, encoded by PANA5342_p10177. KEGG R09982.
- H2O + (Z)-3-ureidoacrylate <=> H(+) + (Z)-3-aminoacrylate + carbamate in the intracellular. Ureidoacrylate amidohydrolase (EC 3.5.1.110), encoded by PANA5342_p10176. KEGG R09980.
- H(+) + CDP + ATP <=> CTP(3-) + ADP in the intracellular. ATP:CDP phosphotransferase (EC 2.7.4.3, 2.7.4.6), encoded by PANA5342_1182 or MetaCyc_GJWO_1213_MONOMER. KEGG R00570.
- H2O + CTP(3-) <=> H(+) + CDP + phosphate in the intracellular. CTP phosphohydrolase (EC 3.1.3.2, 3.1.3.8, 3.1.4.16, 3.1.4.37, 3.6.1.15, 3.6.1.28, 3.6.1.3, 3.6.1.5, 3.6.1.6, 3.6.1.9, 3.6.3.44, 3.6.4.1, 3.6.4.12, 3.6.4.13, 3.6.4.2, 3.6.4.8, 3.6.4.9), no gene assigned. KEGG R00569.
- CDP + ADP <=> ATP + CMP in the intracellular. ATP:CMP phosphotransferase (EC 2.7.4.14, 2.7.4.25, 2.7.4.3), encoded by PANA5342_2926 or MetaCyc_GJWO_2971_MONOMER. KEGG R00512.
- H2O + CDP <=> H(+) + CMP + phosphate in the intracellular. CDP phosphohydrolase (EC 3.1.3.2, 3.1.3.31, 3.1.4.16, 3.1.4.37, 3.6.1.15, 3.6.1.5, 3.6.1.6, 3.6.1.9, 3.6.4.9), no gene assigned. KEGG R00514.

Subsystem: Pyrimidine metabolism